One subsystem of AGORA 1.03 Leuconostoc gelidum JB7, a genome-scale metabolic model of Leuconostoc gelidum JB7: 7 reactions and 7 genes.

1. 2-Hydroxybutyrate:NAD+ Oxidoreductase, EC 1.1.1.27
   2-Hydroxybutyrate + Nicotinamide adenine dinucleotide <-> 2-Oxobutanoate + proton + Nicotinamide adenine dinucleotide - reduced  (cytosol)
   Genes: g.25724.CDS.945

2. Acetoacetyl Coenzyme A:Acetate Coa-Transferase, EC 6.2.1.16
   acetoacetate + ATP + Coenzyme A -> Acetoacetyl-CoA + AMP + Diphosphate  (cytosol)
   Genes: unknown gene and g.25724.CDS.774

3. 3-Oxopropanoate:NADP+ oxidoreductase (decarboxylating, CoA-acetylating)
   Coenzyme A + 3-oxopropanoate + Nicotinamide adenine dinucleotide phosphate <-> proton + Malonyl-CoA + Nicotinamide adenine dinucleotide phosphate - reduced  (cytosol)
   Genes: g.25724.CDS.161

4. Malonyl CoA pyruvate carboxytransferase
   Malonyl-CoA + pyruvate <-> Acetyl-CoA + Oxaloacetate  (cytosol)
   Genes: g.25724.CDS.340

5. S 2 Methyl 3 oxopropanoyl CoA pyruvate carboxyltransferase
   (S)-methylmalonyl-CoA(5-) + pyruvate <-> Oxaloacetate + Propanoyl-CoA  (cytosol)
   Genes: g.25724.CDS.340

6. Phosphate acetyltransferase, EC 2.3.1.222, 2.3.1.8
   hydrogenphosphate + Propanoyl-CoA -> Coenzyme A + Propanoyl phosphate  (cytosol)
   Genes: g.25724.CDS.1732

7. Propionate kinase, EC 2.7.2.15
   ADP + Propanoyl phosphate <-> ATP + propionate  (cytosol)
   Genes: g.25724.CDS.1131 or g.25724.CDS.1043

Genes: g.25724.CDS.945, g.25724.CDS.774, g.25724.CDS.340, g.25724.CDS.161, g.25724.CDS.1131, g.25724.CDS.1043, g.25724.CDS.1732

Subsystem: Propanoate metabolism